One subsystem of Path2Models BMID000000141351, a genome-scale metabolic model of Aspergillus niger (strain CBS 513.88 / FGSC A1513): 12 reactions and 11 genes.
The model assigns no subsystems; reactions are grouped by the KEGG pathway of their KEGG reaction, so a group may be only a fragment of its pathway. Arrows are two-way because the pipeline did not curate directions.

1. R04360, EC 1.1.1.101
   H(+) + NADPH + O-alkylglycerone phosphate ⇌ NADP(+) + 1-alkyl-sn-glycerol 3-phosphate  (intracellular)
   Genes: ANI_1_56124

2. 1-Alkyl-2-acetyl-sn-glycero-3-phosphocholine acetohydrolase, EC 3.1.1.47
   H(+) + 1-alkyl-sn-glycero-3-phosphocholine + acetate ⇌ 1-alkyl-2-acetyl-sn-glycero-3-phosphocholine + H2O  (intracellular)
   Genes: ANI_1_996064 or ANI_1_82134

3. Acetyl-CoA:1-alkyl-sn-glycero-3-phosphocholine 2-O-acetyltransferase, EC 2.3.1.67
   1-alkyl-sn-glycero-3-phosphocholine + acetyl-CoA(4-) ⇌ CoA + 1-alkyl-2-acetyl-sn-glycero-3-phosphocholine  (intracellular)
   Genes: ANI_1_82134 or ANI_1_996064

4. Plasmanylcholine 2-acylhydrolase, EC 3.1.1.4
   1-alkyl-sn-glycero-3-phosphocholine + fatty acid anion ⇌ 2-acyl-1-alkyl-sn-glycero-3-phosphocholine + H2O  (intracellular)
   Genes: ANI_1_1740184 or ANI_1_2450024

5. Acyl-CoA:1-alkyl-sn-glycero-3-phosphocholine O-acyltransferase, EC 2.3.1.23, 2.3.1.63
   1-alkyl-sn-glycero-3-phosphocholine + acyl-CoA ⇌ CoA + 2-acyl-1-alkyl-sn-glycero-3-phosphocholine  (intracellular)
   Genes: ANI_1_1740184 or ANI_1_2450024

6. 1-Alkyl-2-acyl-sn-glycero-3-phosphate phosphohydrolase, EC 3.1.3.4
   H2O + 2-Acyl-1-alkyl-sn-glycero-3-phosphate ⇌ 2 H(+) + phosphate + 1-alkyl-2-acyl-sn-glycerol  (intracellular)
   Genes: ANI_1_1712014

7. CDPethanolamine:1-alkyl-2-acylglycerol ethanolaminephosphotransferase, EC 2.7.8.1
   CDP-ethanolamine(1-) + 1-alkyl-2-acyl-sn-glycerol ⇌ CMP + 1-alkyl-2-acyl-sn-glycero-3-phosphoethanolamine  (intracellular)
   Genes: ANI_1_2492094

8. Plasmenylethanolamine 2-acylhydrolase, EC 3.1.1.4
   1-(alk-1-enyl)-sn-glycero-3-phosphoethanolamine + fatty acid anion ⇌ 1-(alk-1-enyl)-2-acyl-sn-glycero-3-phosphoethanolamine + H2O  (intracellular)
   Genes: ANI_1_1740184 or ANI_1_2450024

9. R07384, EC 2.7.8.1
   H(+) + 1-(alk-1-enyl)-2-acyl-sn-glycero-3-phosphoethanolamine + CMP ⇌ 1-O-(alk-1-enyl)-2-O-acylglycerol + CDP-ethanolamine(1-)  (intracellular)
   Genes: ANI_1_2492094 or ANI_1_2022014

10. Plasmenylethanolamine ethanolamine phosphohydrolase, EC 3.1.4.3
   H(+) + phosphoethanolamine + 1-O-(alk-1-enyl)-2-O-acylglycerol ⇌ 1-(alk-1-enyl)-2-acyl-sn-glycero-3-phosphoethanolamine + H2O  (intracellular)
   Genes: ANI_1_2022014 or ANI_1_2492094

11. R07385, EC 3.1.4.4
   H(+) + 1-(alk-1-enyl)-2-acyl-sn-glycero-3-phosphoethanolamine + H2O ⇌ ethanolamine + 2-Acyl-1-(1-alkenyl)-sn-glycero-3-phosphate  (intracellular)
   Genes: ANI_1_1734134 or ANI_1_2596094 or ANI_1_282064

12. Acyl-CoA:1-alkenylglycerophosphoethanolamine O-acyltransferase, EC 2.3.1.121
   CoA + 1-(alk-1-enyl)-2-acyl-sn-glycero-3-phosphoethanolamine ⇌ acyl-CoA + 1-(alk-1-enyl)-sn-glycero-3-phosphoethanolamine  (intracellular)
   Genes: ANI_1_1740184 or ANI_1_2450024

Genes: ANI_1_56124, ANI_1_2492094, ANI_1_996064, ANI_1_82134, ANI_1_1740184, ANI_1_2450024, ANI_1_2022014, ANI_1_1734134, ANI_1_2596094, ANI_1_282064, ANI_1_1712014

Subsystem: Ether lipid metabolism